Path2Models BMID000000140688: Taurine and hypotaurine metabolism
Organism: Thermococcus barophilus (strain DSM 11836 / MP)
1 reaction and 5 genes.
The model assigns no subsystems; reactions are grouped by the KEGG pathway of their KEGG reaction, so a group may be only a fragment of its pathway. Arrows are two-way because the pipeline did not curate directions.

reaction | equation | compartment | EC | gene rule | PMID
MNXR32818_i: L-glutamate:NAD+ oxidoreductase (deaminating) | H2O + NAD(+) + L-glutamate <=> H(+) + NADH(2-) + NH4(+) + 2-oxoglutarate | intracellular | 1.4.1.2, 1.4.1.3, 1.4.1.4 | gdhA or gltA or TERMP_RS02140 or TERMP_RS02685 or TERMP_RS06370 or gltA | -

Genes: gdhA, gltA, TERMP_RS02140, TERMP_RS02685, TERMP_RS06370